One subsystem of v4.1.2 (Halion1/dFBA-Y.lipo), a genome-scale metabolic model of Yarrowia lipolytica: 83 reactions and 24 genes.

- 3-oxooctadecanoyl-CoA + CoA → acetyl-CoA + palmitoyl-CoA in the peroxisome. acetyl-CoA C-acyltransferase (palmitoyl-CoA) (EC 2.3.1.16), encoded by YALI0E18568g. Reaction included due to orthology and bidirectional BLAST with S. cerevisiae gene, added by getModelFromHomology
- (R)-carnitine + acetyl-CoA → CoA + O-acetylcarnitine in the peroxisome. carnitine O-acetyltransferase (EC 2.3.1.7), encoded by YALI0B10340g. Reaction included due to orthology with S. cerevisiae gene, added by getModelFromHomology
- oxygen + palmitoyl-CoA → hexadec-2-enoyl-CoA + hydrogen peroxide in the peroxisome. acyl-CoA oxidase (hexadecanoyl-CoA) (EC 1.3.3.6), encoded by YALI0D24750g.
- ATP + CoA + palmitate ⇌ AMP + palmitoyl-CoA + diphosphate in the peroxisome. fatty-acid--CoA ligase (hexadecanoate) (EC 6.2.1.3), encoded by YALI0E16016g. Reaction included due to orthology with S. cerevisiae gene
- 3-oxohexacosanoyl-CoA + CoA → acetyl-CoA + tetracosanoyl-CoA in the peroxisome. acetyl-CoA C-acyltransferase (tetracosanoyl-CoA) (EC 2.3.1.16), encoded by YALI0E18568g. Reaction included due to orthology and bidirectional BLAST with S. cerevisiae gene, added by getModelFromHomology
- oxygen + tetracosanoyl-CoA → hydrogen peroxide + trans-tetracos-2-enoyl-CoA in the peroxisome. acyl-CoA oxidase (tetracosanoyl-CoA) (EC 1.3.3.6), encoded by YALI0E32835g or YALI0E06567g or YALI0D24750g or YALI0C23859g or YALI0E27654g or YALI0F10857g. PMID 12697341. POX2, POX4, POX5
- 3-oxopalmitoyl-CoA + CoA → acetyl-CoA + myristoyl-CoA in the peroxisome. acetyl-CoA C-acyltransferase (myristoyl-CoA) (EC 2.3.1.16), encoded by YALI0E18568g. Reaction included due to orthology and bidirectional BLAST with S. cerevisiae gene, added by getModelFromHomology
- myristoyl-CoA + oxygen → hydrogen peroxide + trans-tetradec-2-enoyl-CoA in the peroxisome. acyl-CoA oxidase (tetradecanoyl-CoA) (EC 1.3.3.6), encoded by YALI0D24750g.
- ATP + CoA + myristate ⇌ AMP + myristoyl-CoA + diphosphate in the peroxisome. fatty-acid--CoA ligase (tetradecanoate) (EC 6.2.1.3), encoded by YALI0E16016g. Reaction included due to orthology with S. cerevisiae gene
- 3-oxotetradecanoyl-CoA + CoA → acetyl-CoA + lauroyl-CoA in the peroxisome. acetyl-CoA C-acyltransferase (lauroyl-CoA) (EC 2.3.1.16), encoded by YALI0E18568g. Reaction included due to orthology and bidirectional BLAST with S. cerevisiae gene, added by getModelFromHomology
- lauroyl-CoA + oxygen → hydrogen peroxide + trans-dodec-2-enoyl-CoA in the peroxisome. acyl-CoA oxidase (dodecanoyl-CoA) (EC 1.3.3.6), encoded by YALI0D24750g.
- ATP + CoA + laurate ⇌ AMP + lauroyl-CoA + diphosphate in the peroxisome. fatty-acid--CoA ligase (dodecanoate) (EC 6.2.1.3), encoded by YALI0E16016g. Reaction included due to orthology with S. cerevisiae gene
- 3-oxodecanoyl-CoA + CoA → acetyl-CoA + octanoyl-CoA in the peroxisome. acetyl-CoA C-acyltransferase (octanoyl-CoA) (EC 2.3.1.16), encoded by YALI0E18568g. Reaction included due to orthology and bidirectional BLAST with S. cerevisiae gene, added by getModelFromHomology
- ATP + CoA + octanoate ⇌ AMP + octanoyl-CoA + diphosphate in the peroxisome. fatty-acid--CoA ligase (octanoate) (EC 6.2.1.3), encoded by YALI0E16016g. Reaction included due to orthology with S. cerevisiae gene
- octanoyl-CoA + oxygen → hydrogen peroxide + trans-oct-2-enoyl-CoA in the peroxisome. acyl-CoA oxidase (octanoyl-CoA) (EC 1.3.3.6), encoded by YALI0D24750g or YALI0D27654g or YALI0C23859g. PMID 12697341. POX3, POX4, POX5
- 3-oxolauroyl-CoA + CoA → acetyl-CoA + decanoyl-CoA in the peroxisome. acetyl-CoA C-acyltransferase (decanoyl-CoA) (EC 2.3.1.16), encoded by YALI0E18568g. Reaction included due to orthology and bidirectional BLAST with S. cerevisiae gene, added by getModelFromHomology
- decanoyl-CoA + oxygen → hydrogen peroxide + trans-dec-2-enoyl-CoA in the peroxisome. acyl-CoA oxidase (decanoyl-CoA) (EC 1.3.3.6), encoded by YALI0D24750g.
- ATP + CoA + decanoate ⇌ AMP + decanoyl-CoA + diphosphate in the peroxisome. fatty-acid--CoA ligase (decanoate) (EC 6.2.1.3), encoded by YALI0E16016g. Reaction included due to orthology with S. cerevisiae gene
- glyoxylate + L-alanine → L-glycine + pyruvate in the cytoplasm. alanine glyoxylate aminotransferase (EC 2.6.1.44), encoded by YALI0E16643g. Reaction included due to bidirectional BLAST with S. cerevisiae gene, added by getModelFromHomology
- (R)-carnitine + acetyl-CoA → CoA + O-acetylcarnitine in the cytoplasm. carnitine O-acetyltransferase (EC 2.3.1.7), encoded by YALI0F21197g. PMID 11329169. Reaction included due to orthology and bidirectional BLAST with S. cerevisiae gene, added by getModelFromHomology
- CoA + O-acetylcarnitine → (R)-carnitine + acetyl-CoA in the mitochondrion. carnitine O-acetyltransferase (EC 2.3.1.7), encoded by YALI0B10340g. Reaction included due to orthology with S. cerevisiae gene, added by getModelFromHomology
- 2 hydrogen peroxide → 2 H2O + oxygen in the cytoplasm. catalase (EC 1.11.1.6), encoded by YALI0E34265g or YALI0E34749g or YALI0F30987g. PMID 3536508.
- 2 hydrogen peroxide → 2 H2O + oxygen in the peroxisome. catalase (EC 1.11.1.6), encoded by YALI0E34265g or YALI0E34749g or YALI0F30987g. PMID 9931255.
- isocitrate + NADP(+) → 2-oxoglutarate + CO2 + NADPH in the cytoplasm. isocitrate dehydrogenase (NADP) (EC 1.1.1.42), encoded by YALI0F04095g. PMID 9175438. Reaction included due to orthology and bidirectional BLAST with S. cerevisiae gene, added by getModelFromHomology
- (R)-mevalonate + ATP → (R)-5-phosphomevalonic acid + ADP + H+ in the cytoplasm. mevalonate kinase (atp) (EC 2.7.1.36), encoded by YALI0B16038g. Reaction included due to orthology with S. cerevisiae gene, added by getModelFromHomology
- (R)-mevalonate + CTP → (R)-5-phosphomevalonic acid + CDP + H+ in the cytoplasm. mevalonate kinase (ctp) (EC 2.7.1.36), encoded by YALI0B16038g. Reaction included due to orthology with S. cerevisiae gene, added by getModelFromHomology
- (R)-mevalonate + GTP → (R)-5-phosphomevalonic acid + GDP + H+ in the cytoplasm. mevalonate kinase (gtp) (EC 2.7.1.36), encoded by YALI0B16038g. Reaction included due to orthology with S. cerevisiae gene, added by getModelFromHomology
- (R)-mevalonate + UTP → (R)-5-phosphomevalonic acid + H+ + UDP in the cytoplasm. mevalonate kinase (UTP) (EC 2.7.1.36), encoded by YALI0B16038g. Reaction included due to orthology with S. cerevisiae gene, added by getModelFromHomology
- H2O + NAD → AMP + 2 H+ + NMN in the peroxisome. NAD diphosphatase (EC 3.6.1.22), encoded by YALI0F08283g. Reaction included due to orthology with S. cerevisiae gene, added by getModelFromHomology
- isocitrate + NADP(+) → 2-oxoglutarate + CO2 + NADPH in the mitochondrion. isocitrate dehydrogenase (EC 1.1.1.42), encoded by YALI0F04095g. PMID 1989987, 8099357. Reaction included due to bidirectional BLAST with S. cerevisiae gene, added by getModelFromHomology
- CoA + ATP + laurate ⇌ lauroyl-CoA + AMP + diphosphate in the endoplasmic reticulum membrane. fatty-acid--CoA ligase (dodecanoate), ER membrane (EC 6.2.1.3), encoded by YALI0D17864g. PMID 22345606. Reaction included due to orthology and bidirectional BLAST with S. cerevisiae gene, added by getModelFromHomology
- CoA + ATP + myristate ⇌ myristoyl-CoA + AMP + diphosphate in the endoplasmic reticulum membrane. fatty-acid--CoA ligase (tetradecanoate), ER membrane (EC 6.2.1.3), encoded by YALI0D17864g. PMID 22345606. Reaction included due to orthology and bidirectional BLAST with S. cerevisiae gene, added by getModelFromHomology
- CoA + ATP + palmitate ⇌ palmitoyl-CoA + AMP + diphosphate in the endoplasmic reticulum membrane. fatty-acid--CoA ligase (hexadecanoate), ER membrane (EC 6.2.1.3), encoded by YALI0D17864g. PMID 22345606. Reaction included due to orthology and bidirectional BLAST with S. cerevisiae gene, added by getModelFromHomology
- CoA + ATP + palmitoleate ⇌ palmitoleoyl-CoA + AMP + diphosphate in the endoplasmic reticulum membrane. fatty-acid--CoA ligase (hexadecenoate), ER membrane (EC 6.2.1.3), encoded by YALI0D17864g. PMID 22345606. Reaction included due to orthology and bidirectional BLAST with S. cerevisiae gene, added by getModelFromHomology
- CoA + ATP + stearate ⇌ stearoyl-CoA + AMP + diphosphate in the endoplasmic reticulum membrane. fatty-acid--CoA ligase (octadecanoate), ER membrane (EC 6.2.1.3), encoded by YALI0D17864g. PMID 22345606. Reaction included due to orthology and bidirectional BLAST with S. cerevisiae gene, added by getModelFromHomology
- CoA + ATP + oleate ⇌ oleoyl-CoA + AMP + diphosphate in the endoplasmic reticulum membrane. fatty-acid--CoA ligase (octadecenoate), ER membrane (EC 6.2.1.3), encoded by YALI0D17864g. PMID 22345606. Reaction included due to orthology and bidirectional BLAST with S. cerevisiae gene, added by getModelFromHomology
- CoA + ATP + laurate ⇌ diphosphate + AMP + lauroyl-CoA in the lipid particle. fatty-acid--CoA ligase (dodecanoate), lipid particle (EC 6.2.1.3), encoded by YALI0D17864g. PMID 22345606. Reaction included due to orthology and bidirectional BLAST with S. cerevisiae gene, added by getModelFromHomology
- CoA + ATP + myristate ⇌ diphosphate + AMP + myristoyl-CoA in the lipid particle. fatty-acid--CoA ligase (tetradecanoate), lipid particle (EC 6.2.1.3), encoded by YALI0D17864g. PMID 22345606. Reaction included due to orthology and bidirectional BLAST with S. cerevisiae gene, added by getModelFromHomology
- CoA + ATP + palmitate ⇌ diphosphate + AMP + palmitoyl-CoA in the lipid particle. fatty-acid--CoA ligase (hexadecanoate), lipid particle (EC 6.2.1.3), encoded by YALI0D17864g. PMID 22345606. Reaction included due to orthology and bidirectional BLAST with S. cerevisiae gene, added by getModelFromHomology
- CoA + ATP + palmitoleate ⇌ diphosphate + AMP + palmitoleoyl-CoA in the lipid particle. fatty-acid--CoA ligase (hexadecenoate), lipid particle (EC 6.2.1.3), encoded by YALI0D17864g. PMID 22345606. Reaction included due to orthology and bidirectional BLAST with S. cerevisiae gene, added by getModelFromHomology
- CoA + ATP + stearate ⇌ diphosphate + AMP + stearoyl-CoA in the lipid particle. fatty-acid--CoA ligase (octadecanoate), lipid particle (EC 6.2.1.3), encoded by YALI0D17864g. PMID 22345606. Reaction included due to orthology and bidirectional BLAST with S. cerevisiae gene, added by getModelFromHomology
- CoA + ATP + oleate ⇌ diphosphate + AMP + oleoyl-CoA in the lipid particle. fatty-acid--CoA ligase (octadecenoate), lipid particle (EC 6.2.1.3), encoded by YALI0D17864g. PMID 22345606. Reaction included due to orthology and bidirectional BLAST with S. cerevisiae gene, added by getModelFromHomology
- ATP + CoA + arachidate ⇌ AMP + diphosphate + icosanoyl-CoA in the cell envelope. fatty-acid--CoA ligase (arachidate), cell envelope (EC 6.2.1.3), encoded by YALI0D17864g. PMID 22345606. Reaction included due to orthology and bidirectional BLAST with S. cerevisiae gene, added by getModelFromHomology
- ATP + CoA + behenate ⇌ AMP + diphosphate + docosanoyl-CoA in the cell envelope. fatty-acid--CoA ligase (behenate), cell envelope (EC 6.2.1.3), encoded by YALI0D17864g. PMID 22345606. Reaction included due to orthology and bidirectional BLAST with S. cerevisiae gene, added by getModelFromHomology
- ATP + CoA + lignoceric acid ⇌ AMP + diphosphate + tetracosanoyl-CoA in the cell envelope. fatty-acid--CoA ligase (lignoceric acid), cell envelope (EC 6.2.1.3), encoded by YALI0D17864g. PMID 22345606. Reaction included due to orthology and bidirectional BLAST with S. cerevisiae gene, added by getModelFromHomology
- ATP + CoA + cerotic acid ⇌ AMP + diphosphate + hexacosanoyl-CoA in the cell envelope. fatty-acid--CoA ligase (cerotic acid), cell envelope (EC 6.2.1.3), encoded by YALI0D17864g. PMID 22345606. Reaction included due to orthology and bidirectional BLAST with S. cerevisiae gene, added by getModelFromHomology
- ATP [cytoplasm] + H2O [cytoplasm] + lauroyl-CoA [cytoplasm] → ADP [cytoplasm] + H+ [cytoplasm] + lauroyl-CoA [peroxisome] + phosphate [cytoplasm]. fatty acyl-CoA transport via ABC system (C12:0), encoded by YALI0D04246g and YALI0A06655g. PMID 17010456. Reaction included due to orthology with S. cerevisiae gene, added by getModelFromHomology
- ATP [cytoplasm] + H2O [cytoplasm] + myristoyl-CoA [cytoplasm] → ADP [cytoplasm] + H+ [cytoplasm] + myristoyl-CoA [peroxisome] + phosphate [cytoplasm]. fatty acyl-CoA transport via ABC system (C14:0), encoded by YALI0D04246g and YALI0A06655g. PMID 17010456. Reaction included due to orthology with S. cerevisiae gene, added by getModelFromHomology
- ATP [cytoplasm] + H2O [cytoplasm] + palmitoyl-CoA [cytoplasm] → ADP [cytoplasm] + H+ [cytoplasm] + palmitoyl-CoA [peroxisome] + phosphate [cytoplasm]. fatty acyl-CoA transport via ABC system (C16:0), encoded by YALI0D04246g and YALI0A06655g. PMID 17010456. Reaction included due to orthology with S. cerevisiae gene, added by getModelFromHomology
- ATP [cytoplasm] + H2O [cytoplasm] + palmitoleoyl-CoA [cytoplasm] → ADP [cytoplasm] + H+ [cytoplasm] + phosphate [cytoplasm] + palmitoleoyl-CoA [peroxisome]. fatty acyl-CoA transport via ABC system (C16:1), encoded by YALI0D04246g and YALI0A06655g. PMID 17010456. Reaction included due to orthology with S. cerevisiae gene, added by getModelFromHomology
- oxygen + palmitoleoyl-CoA → hydrogen peroxide + trans-2,cis-9-hexadecadienoyl-CoA in the peroxisome. acyl-CoA oxidase (palmitoleoyl-CoA) (EC 1.3.3.6), encoded by YALI0E32835g or YALI0E06567g or YALI0D24750g or YALI0C23859g or YALI0E27654g or YALI0F10857g. PMID 12697341. POX2, POX4, POX5
- ATP [cytoplasm] + H2O [cytoplasm] + stearoyl-CoA [cytoplasm] → ADP [cytoplasm] + H+ [cytoplasm] + phosphate [cytoplasm] + stearoyl-CoA [peroxisome]. fatty acyl-CoA transport via ABC system (C18:0), encoded by YALI0D04246g and YALI0A06655g. PMID 17010456. Reaction included due to orthology with S. cerevisiae gene, added by getModelFromHomology
- oxygen + stearoyl-CoA → hydrogen peroxide + trans-octadec-2-enoyl-CoA in the peroxisome. acyl-CoA oxidase (octadecanoyl-CoA) (EC 1.3.3.6), encoded by YALI0D24750g.
- ATP [cytoplasm] + H2O [cytoplasm] + oleoyl-CoA [cytoplasm] → ADP [cytoplasm] + H+ [cytoplasm] + oleoyl-CoA [peroxisome] + phosphate [cytoplasm]. fatty acyl-CoA transport via ABC system (C18:1), encoded by YALI0D04246g and YALI0A06655g. PMID 17010456. Reaction included due to orthology with S. cerevisiae gene, added by getModelFromHomology
- oleoyl-CoA + oxygen → hydrogen peroxide + trans-2,cis-9-octadecadienoyl-CoA in the peroxisome. acyl-CoA oxidase (oleoyl-CoA) (EC 1.3.3.6), encoded by YALI0E32835g or YALI0E06567g or YALI0D24750g or YALI0C23859g or YALI0E27654g or YALI0F10857g. PMID 12697341. POX2, POX4, POX5
- ATP [cytoplasm] + H2O [cytoplasm] + icosanoyl-CoA [cytoplasm] → ADP [cytoplasm] + H+ [cytoplasm] + phosphate [cytoplasm] + icosanoyl-CoA [peroxisome]. fatty acyl-CoA transport via ABC system (C20:0), encoded by YALI0D04246g and YALI0A06655g. PMID 17010456. Reaction included due to orthology with S. cerevisiae gene, added by getModelFromHomology
- oxygen + icosanoyl-CoA → hydrogen peroxide + trans-icos-2-enoyl-CoA in the peroxisome. acyl-CoA oxidase (icosanoyl-CoA) (EC 1.3.3.6), encoded by YALI0E32835g or YALI0E06567g or YALI0D24750g or YALI0C23859g or YALI0E27654g or YALI0F10857g. PMID 12697341. POX2, POX4, POX5
- ATP [cytoplasm] + H2O [cytoplasm] + docosanoyl-CoA [cytoplasm] → ADP [cytoplasm] + H+ [cytoplasm] + phosphate [cytoplasm] + docosanoyl-CoA [peroxisome]. fatty acyl-CoA transport via ABC system (C22:0), encoded by YALI0D04246g and YALI0A06655g. PMID 17010456. Reaction included due to orthology with S. cerevisiae gene, added by getModelFromHomology
- oxygen + docosanoyl-CoA → hydrogen peroxide + trans-docos-2-enoyl-CoA in the peroxisome. acyl-CoA oxidase (docosanoyl-CoA) (EC 1.3.3.6), encoded by YALI0E32835g or YALI0E06567g or YALI0D24750g or YALI0C23859g or YALI0E27654g or YALI0F10857g. PMID 12697341. POX2, POX4, POX5
- ATP [cytoplasm] + H2O [cytoplasm] + tetracosanoyl-CoA [cytoplasm] → ADP [cytoplasm] + H+ [cytoplasm] + phosphate [cytoplasm] + tetracosanoyl-CoA [peroxisome]. fatty acyl-CoA transport via ABC system (C24:0), encoded by YALI0D04246g and YALI0A06655g. PMID 17010456. Reaction included due to orthology with S. cerevisiae gene, added by getModelFromHomology
- ATP [cytoplasm] + H2O [cytoplasm] + hexacosanoyl-CoA [cytoplasm] → ADP [cytoplasm] + H+ [cytoplasm] + hexacosanoyl-CoA [peroxisome] + phosphate [cytoplasm]. fatty acyl-CoA transport via ABC system (C26:0), encoded by YALI0D04246g and YALI0A06655g. PMID 17010456. Reaction included due to orthology with S. cerevisiae gene, added by getModelFromHomology
- hexacosanoyl-CoA + oxygen → hydrogen peroxide + trans-hexacos-2-enoyl-CoA in the peroxisome. acyl-CoA oxidase (hexacosanoyl-CoA) (EC 1.3.3.6), encoded by YALI0D24750g.
- CoA + acetoacetyl-CoA → 2 acetyl-CoA in the peroxisome. acetyl-CoA C-acyltransferase (acetyl-CoA) (EC 2.3.1.16), encoded by YALI0E18568g. PMID 12697341. Reaction included due to orthology and bidirectional BLAST with S. cerevisiae gene, added by getModelFromHomology
- CoA + 3-oxohexanoyl-CoA → acetyl-CoA + butanoyl-CoA in the peroxisome. acetyl-CoA C-acyltransferase (butanoyl-CoA) (EC 2.3.1.16), encoded by YALI0E18568g. PMID 12697341. Reaction included due to orthology and bidirectional BLAST with S. cerevisiae gene, added by getModelFromHomology
- oxygen + butanoyl-CoA → hydrogen peroxide + trans-but-2-enoyl-CoA in the peroxisome. acyl-CoA oxidase (butanoyl-CoA) (EC 1.3.3.6), encoded by YALI0D24750g or YALI0D27654g or YALI0C23859g. PMID 12697341. POX3, POX4, POX5
- CoA + 3-oxooctanoyl-CoA → acetyl-CoA + hexanoyl-CoA in the peroxisome. acetyl-CoA C-acyltransferase (hexanoyl-CoA) (EC 2.3.1.16), encoded by YALI0E18568g. PMID 12697341. Reaction included due to orthology and bidirectional BLAST with S. cerevisiae gene, added by getModelFromHomology
- oxygen + hexanoyl-CoA → hydrogen peroxide + trans-hex-2-enoyl-CoA in the peroxisome. acyl-CoA oxidase (hexanoyl-CoA) (EC 1.3.3.6), encoded by YALI0D24750g or YALI0D27654g or YALI0C23859g. PMID 12697341. POX3, POX4, POX5
- CoA + 3-oxoicosanoyl-CoA → acetyl-CoA + stearoyl-CoA in the peroxisome. acetyl-CoA C-acyltransferase (stearoyl-CoA) (EC 2.3.1.16), encoded by YALI0E18568g. PMID 12697341. Reaction included due to orthology and bidirectional BLAST with S. cerevisiae gene, added by getModelFromHomology
- CoA + 3-oxodocosanoyl-CoA → acetyl-CoA + icosanoyl-CoA in the peroxisome. acetyl-CoA C-acyltransferase (icosanoyl-CoA) (EC 2.3.1.16), encoded by YALI0E18568g. PMID 12697341. Reaction included due to orthology and bidirectional BLAST with S. cerevisiae gene, added by getModelFromHomology
- CoA + 3-oxotetracosanoyl-CoA → acetyl-CoA + docosanoyl-CoA in the peroxisome. acetyl-CoA C-acyltransferase (docosanoyl-CoA) (EC 2.3.1.16), encoded by YALI0E18568g. PMID 12697341. Reaction included due to orthology and bidirectional BLAST with S. cerevisiae gene, added by getModelFromHomology
- CoA + 3-oxo-cis-hexadec-9-enoyl-CoA → acetyl-CoA + cis-tetradec-7-enoyl-CoA in the peroxisome. acetyl-CoA C-acyltransferase (cis-tetradec-7-enoyl-CoA) (EC 2.3.1.16), encoded by YALI0E18568g. PMID 12697341. Reaction included due to orthology and bidirectional BLAST with S. cerevisiae gene, added by getModelFromHomology
- oxygen + cis-tetradec-7-enoyl-CoA → hydrogen peroxide + trans-2,cis-7-tetradecadienoyl-CoA in the peroxisome. acyl-CoA oxidase (cis-tetradec-7-enoyl-CoA) (EC 1.3.3.6), encoded by YALI0E32835g or YALI0E06567g or YALI0D24750g or YALI0C23859g or YALI0E27654g or YALI0F10857g. PMID 12697341. POX2, POX4, POX5
- CoA + 3-oxo-cis-tetradec-7-enoyl-CoA → acetyl-CoA + cis-dodec-5-enoyl-CoA in the peroxisome. acetyl-CoA C-acyltransferase (cis-dodec-5-enoyl-CoA) (EC 2.3.1.16), encoded by YALI0E18568g. PMID 12697341. Reaction included due to orthology and bidirectional BLAST with S. cerevisiae gene, added by getModelFromHomology
- oxygen + cis-dodec-5-enoyl-CoA → hydrogen peroxide + trans-2,cis-5-dodecadienoyl-CoA in the peroxisome. acyl-CoA oxidase (cis-dodec-5-enoyl-CoA) (EC 1.3.3.6), encoded by YALI0E32835g or YALI0E06567g or YALI0D24750g or YALI0C23859g or YALI0E27654g or YALI0F10857g. PMID 12697341. POX2, POX4, POX5
- CoA + 3-oxo-cis-dodec-5-enoyl-CoA → acetyl-CoA + cis-dec-3-enoyl-CoA in the peroxisome. acetyl-CoA C-acyltransferase (cis-dec-3-enoyl-CoA) (EC 2.3.1.16), encoded by YALI0E18568g. PMID 12697341. Reaction included due to orthology and bidirectional BLAST with S. cerevisiae gene, added by getModelFromHomology
- CoA + 3-oxo-cis-octadec-9-enoyl-CoA → acetyl-CoA + cis-hexadec-7-enoyl-CoA in the peroxisome. acetyl-CoA C-acyltransferase (cis-hexadec-7-enoyl-CoA) (EC 2.3.1.16), encoded by YALI0E18568g. PMID 12697341. Reaction included due to orthology and bidirectional BLAST with S. cerevisiae gene, added by getModelFromHomology
- oxygen + cis-hexadec-7-enoyl-CoA → hydrogen peroxide + trans-2,cis-7-hexadecadienoyl-CoA in the peroxisome. acyl-CoA oxidase (cis-hexadec-7-enoyl-CoA) (EC 1.3.3.6), encoded by YALI0E32835g or YALI0E06567g or YALI0D24750g or YALI0C23859g or YALI0E27654g or YALI0F10857g. PMID 12697341. POX2, POX4, POX5
- CoA + 3-oxo-cis-hexadec-7-enoyl-CoA → acetyl-CoA + cis-tetradec-5-enoyl-CoA in the peroxisome. acetyl-CoA C-acyltransferase (cis-tetradec-5-enoyl-CoA) (EC 2.3.1.16), encoded by YALI0E18568g. PMID 12697341. Reaction included due to orthology and bidirectional BLAST with S. cerevisiae gene, added by getModelFromHomology
- oxygen + cis-tetradec-5-enoyl-CoA → hydrogen peroxide + trans-2,cis-5-tetradecadienoyl-CoA in the peroxisome. acyl-CoA oxidase (cis-tetradec-5-enoyl-CoA) (EC 1.3.3.6), encoded by YALI0E32835g or YALI0E06567g or YALI0D24750g or YALI0C23859g or YALI0E27654g or YALI0F10857g. PMID 12697341. POX2, POX4, POX5
- CoA + 3-oxo-cis-tetradec-5-enoyl-CoA → acetyl-CoA + cis-dodec-3-enoyl-CoA in the peroxisome. acetyl-CoA C-acyltransferase (cis-dodec-3-enoyl-CoA) (EC 2.3.1.16), encoded by YALI0E18568g. PMID 12697341. Reaction included due to orthology and bidirectional BLAST with S. cerevisiae gene, added by getModelFromHomology
- H+ + NADPH + trans-2,trans-4-dodecadienoyl-CoA → NADP(+) + trans-dodec-3-enoyl-CoA in the peroxisome. 2,4-dienoyl-CoA reductase (trans-2,trans-4-dodecadienoyl-CoA) (EC 1.3.1.34), encoded by YALI0C03003g or YALI0D01694g or YALI0E14322g. PMID 12697341. Reaction included due to orthology and bidirectional BLAST with S. cerevisiae gene, added by getModelFromHomology
- isocitrate + NADP(+) → 2-oxoglutarate + CO2 + NADPH in the peroxisome. isocitrate dehydrogenase (NADP+), peroxisomal (EC 1.1.1.42), encoded by YALI0F04095g. PMID 9175438. Reaction included due to orthology and bidirectional BLAST with S. cerevisiae gene, added by getModelFromHomology
- H+ + NADPH + trans-2,trans-4-tetradecadienoyl-CoA → NADP(+) + trans-tetradec-3-enoyl-CoA in the peroxisome. 2,4-dienoyl-CoA reductase (trans-2,trans-4-tetradecadienoyl-CoA) (EC 1.3.1.34), encoded by YALI0C03003g or YALI0D01694g or YALI0E14322g. PMID 12697341. Reaction included due to orthology and bidirectional BLAST with S. cerevisiae gene, added by getModelFromHomology

Genes: YALI0E18568g, YALI0D24750g, YALI0E16643g, YALI0F21197g, YALI0B10340g, YALI0E34265g, YALI0E34749g, YALI0F30987g, YALI0E16016g, YALI0F04095g, YALI0B16038g, YALI0F08283g, YALI0D17864g, YALI0D04246g, YALI0A06655g, YALI0D27654g, YALI0C23859g, YALI0E32835g, YALI0E06567g, YALI0E27654g, YALI0F10857g, YALI0C03003g, YALI0D01694g, YALI0E14322g

Subsystem: Peroxisome